PURINE METABOLISM in an organism or community that the file does not name
Subsystem of Reduced_model_CF_ZeLa_P4_Bio146 (LewisLabUCSD/iCHO3K), a genome-scale metabolic model of an organism or community that the file does not name. It holds 35 reactions and 29 genes.

reaction | equation | compartment | EC | gene rule | PMID
r0812: ATP/AMP transport, peroxisomal | atp c10h12n5o13p3 [cytosol] + amp c10h12n5o7p [peroxisome] <-> amp c10h12n5o7p [cytosol] + atp c10h12n5o13p3 [peroxisome] | several | - | Slc25a17 | -
r0047: Adenosine 5-monophosphate phosphohydrolase (mitochondrial) | h2o + amp c10h12n5o7p -> phosphate + adenosine | mitochondrion | 3.1.3.5 | Nt5c2 or Nt5c1a or Nt5c3a or Nt5c or Nt5e or Nt5c1b or Nt5m | -
ADA: Adenosine deaminase | H+ + h2o + adenosine -> ammonium + inosine | cytosol | 3.5.4.4 | Ada | -
PUNP5: purine-nucleoside phosphorylase (Inosine) | phosphate + inosine <-> alpha-d-ribose 1-phosphate + hypoxanthine | cytosol | 2.4.2.1, 2.4.2.15 | Pnp | -
PUNP6: purine-nucleoside phosphorylase (Deoxyinosine) | phosphate + deoxyinosine <-> 2-deoxy-d-ribose 1-phosphate + hypoxanthine | cytosol | 2.4.2.1, 2.4.2.4 | Pnp | -
PUNP2: purine-nucleoside phosphorylase (Deoxyadenosine) | phosphate + deoxyadenosine <-> adenine + 2-deoxy-d-ribose 1-phosphate | cytosol | 2.4.2.1 | Pnp | -
PUNP4: purine-nucleoside phosphorylase (Deoxyguanosine) | phosphate + deoxyguanosine <-> 2-deoxy-d-ribose 1-phosphate + guanine | cytosol | 2.4.2.1, 2.4.2.4 | Pnp | -
PUNP3: purine-nucleoside phosphorylase (Guanosine) | phosphate + guanosine <-> alpha-d-ribose 1-phosphate + guanine | cytosol | 2.4.2.1, 2.4.2.15 | Pnp | -
XAO2: xanthine oxidase (hypoxanthine) | h2o + o2 + hypoxanthine -> hydrogen peroxide + xanthine | cytosol | 1.17.3.2 | Xdh | -
XAND: xanthine dehydrogenase | h2o + NAD+ + xanthine -> H+ + NADH + urate c5h4n4o3 | cytosol | 1.17.1.4 | Xdh | -
RE2888C: RE2888 | hydrogen peroxide + urate c5h4n4o3 <-> urea ch4n2o + alloxan | cytosol | - | Tpo or Prdx6 | -
XAO: xanthine  oxidase | h2o + o2 + xanthine -> hydrogen peroxide + urate c5h4n4o3 | cytosol | 1.17.3.2 | Xdh | -
ADAe: Adenosine deaminase, extracellular | H+ + h2o + adenosine -> ammonium + inosine | extracellular space | 3.5.4.4 | Ada | -
GLUPRT: glutamine phosphoribosyldiphosphate amidotransferase | h2o + l-glutamine + 5-phospho-alpha-d-ribose 1-diphosphate -> diphosphate + l-glutamate(1-) + 5-phospho-beta-d-ribosylamine | cytosol | 2.4.2.14 | Ppat | -
PRAGSr: phosphoribosylglycinamide synthase | atp c10h12n5o13p3 + glycine + 5-phospho-beta-d-ribosylamine -> H+ + phosphate + adp c10h12n5o10p2 + n1-(5-phospho-d-ribosyl)glycinamide | cytosol | 6.3.4.13 | Gart | -
GARFT: phosphoribosylglycinamide formyltransferase | 10-formyltetrahydrofolate + n1-(5-phospho-d-ribosyl)glycinamide -> H+ + 5,6,7,8-tetrahydrofolate + n2-formyl-n1-(5-phospho-d-ribosyl)glycinamide | cytosol | 2.1.2.2 | Gart | -
PRFGS: phosphoribosylformylglycinamidine synthase | atp c10h12n5o13p3 + h2o + l-glutamine + n2-formyl-n1-(5-phospho-d-ribosyl)glycinamide -> H+ + l-glutamate(1-) + phosphate + adp c10h12n5o10p2 + 2-(formamido)-n1-(5-phospho-d-ribosyl)acetamidine | cytosol | 6.3.5.3 | Pfas | -
PRAIS: 2-(Formamido)-N1-(5-phosphoribosyl)acetamidine cyclo-ligase (ADP-forming) Purine metabolism EC:6.3.3.1 | atp c10h12n5o13p3 + 2-(formamido)-n1-(5-phospho-d-ribosyl)acetamidine -> 2 H+ + phosphate + adp c10h12n5o10p2 + 5-amino-1-(5-phospho-d-ribosyl)imidazole | cytosol | 6.3.3.1 | Gart | -
AIRCr: phosphoribosylaminoimidazole carboxylase | co2 + 5-amino-1-(5-phospho-d-ribosyl)imidazole <-> H+ + 5-amino-1-(5-phospho-d-ribosyl)imidazole-4-carboxylate | cytosol | 4.1.1.21 | Paics | -
PRASCS: phosphoribosylaminoimidazolesuccinocarboxamide synthase | l-aspartate(1-) + atp c10h12n5o13p3 + 5-amino-1-(5-phospho-d-ribosyl)imidazole-4-carboxylate <-> H+ + phosphate + adp c10h12n5o10p2 + (s)-2-[5-amino-1-(5-phospho-d-ribosyl)imidazole-4-carboxamido]succinate | cytosol | - | Paics | -
ADSL2: adenylosuccinate lyase | (s)-2-[5-amino-1-(5-phospho-d-ribosyl)imidazole-4-carboxamido]succinate -> fumarate + 5-amino-1-(5-phospho-d-ribosyl)imidazole-4-carboxamide | cytosol | - | Adsl | -
AICART: phosphoribosylaminoimidazolecarboxamide formyltransferase | 5-amino-1-(5-phospho-d-ribosyl)imidazole-4-carboxamide + 10-formyltetrahydrofolate <-> 5,6,7,8-tetrahydrofolate + 5-formamido-1-(5-phospho-d-ribosyl)imidazole-4-carboxamide | cytosol | 2.1.2.3 | Atic | -
IMPC: IMP cyclohydrolase | 5-formamido-1-(5-phospho-d-ribosyl)imidazole-4-carboxamide -> h2o + imp c10h11n4o8p | cytosol | 2.1.2.3, 3.5.4.10 | Atic | -
NTD11: 5'-nucleotidase (IMP) | h2o + imp c10h11n4o8p -> phosphate + inosine | cytosol | 3.1.3.5, 3.1.3.99 | Nt5c2 or Nt5c1b or Nt5c1a or Nt5c3a or Nt5e | -
NTD6l: 5'-nucleotidase (dAMP), lysosome | h2o + damp(2-) -> phosphate + 2-deoxyadenosine | lysosome | 3.1.3.5, 3.1.3.89 | Acp2 or Acp3 or Acp6 or Acp5 | -
NTD7l: 5'-nucleotidase (AMP), lysosome | h2o + amp c10h12n5o7p -> phosphate + adenosine | lysosome | 3.1.3.5 | Acp2 or Acp3 or Acp6 or Acp5 | -
NTD8l: 5'-nucleotidase (dGMP), lysosomal | h2o + DGMP -> phosphate + deoxyguanosine | lysosome | 3.1.3.5, 3.1.3.89 | Acp2 or Acp3 or Acp6 or Acp5 | -
NTD9l: 5'-nucleotidase (GMP), lysosome | h2o + gmp c10h12n5o8p -> phosphate + guanosine | lysosome | 3.1.3.5 | Acp2 or Acp3 or Acp6 or Acp5 | -
r0009: Pyrophosphate phosphohydrolase EC:3.6.1.1 | h2o + diphosphate -> H+ + 2 phosphate | peroxisome | 3.6.1.1 | Ppa1 or Lhpp or LOC100756805 | -
r0051: AMP:pyrophosphate phosphoribosyltransferase Purine metabolism EC:2.4.2.7 | diphosphate + amp c10h12n5o7p <-> adenine + 5-phospho-alpha-d-ribose 1-diphosphate | extracellular space | 2.4.2.7, 2.4.2.8 | Hprt1 and Aprt | -
r0119: Guanosine 5-triphosphate pyrophosphohydrolase Purine metabolism EC:3.6.1.19 | h2o + gtp c10h12n5o14p3 -> H+ + diphosphate + gmp c10h12n5o8p | cytosol | - | Itpa | -
XAO2x: xanthine oxidase | h2o + o2 + hypoxanthine -> hydrogen peroxide + xanthine | peroxisome | 1.17.3.2 | Xdh | -
XANDp: xanthine dehydrogenase, peroxisomal | h2o + NAD+ + xanthine -> H+ + NADH + urate c5h4n4o3 | peroxisome | 1.17.1.4 | Xdh | -
XAOx: xanthine oxidase,peroxisomal | h2o + o2 + xanthine -> hydrogen peroxide + urate c5h4n4o3 | peroxisome | 1.17.3.2 | Xdh | -
r0859: Postulated Transport Reaction | atp c10h12n5o13p3 [cytosol] + ADP [lysosome] -> adp c10h12n5o10p2 [cytosol] + ATP [lysosome] | several | - | - | -